model_red (coltonlloyd/OptAux): Transport, Outer Membrane
Organism: Escherichia coli str. K-12 substr. MG1655
44 reactions and 20 genes.

1. 1,4-alpha-D-glucan transport via diffusion (extracellular to periplasm) irreversible (14GLUCANtexi), EC 2.4.1.161
   1,4-alpha-D-glucan [extracellular space] -> 1,4-alpha-D-glucan [periplasm]
   Genes: lamB [b4036]

2. N-acetylneuraminate transport via diffusion (extracellular to periplasm) (ACNAMtex)
   N-Acetylneuraminate [extracellular space] <-> N-Acetylneuraminate [periplasm]
   Genes: nanC [b4311] or ompF [b0929] or ompC [b2215]

3. Adenosine transport via diffusion (extracellular to periplasm) (ADNtex)
   Adenosine [extracellular space] <-> Adenosine [periplasm]
   Genes: tsx [b0411]

4. Adenosylcobalimin transport via ton system (extermal) (ADOCBLtonex)
   H+ [periplasm] + Adenosylcobalamin [extracellular space] -> Adenosylcobalamin [periplasm] + H+ [cytosol]
   Genes: btuB [b3966] and (tonB [b1252] and exbD [b3005] and exbB [b3006])

5. Aerobactin secretion (to extracellular) (ARBTNtex)
   H+ [periplasm] + Aerobactin minus Fe3 [periplasm] -> Aerobactin minus Fe3 [extracellular space] + H+ [cytosol]

6. Aerobactin transport via ton system (extracellular) (ARBTNtonex)
   Aerobactin [extracellular space] + H+ [periplasm] -> Aerobactin [periplasm] + H+ [cytosol]

7. Cob(1)alamin transport via ton system (extermal) (CBL1tonex)
   Cob(I)alamin [extracellular space] + H+ [periplasm] -> Cob(I)alamin [periplasm] + H+ [cytosol]
   Genes: btuB [b3966] and (tonB [b1252] and exbD [b3005] and exbB [b3006])

8. Chloramphenicol transport via TolC system (CMtpp)
   H+ [periplasm] + Chloramphenicol [periplasm] -> Chloramphenicol [extracellular space] + H+ [cytosol]
   Genes: (acrA [b0463] and acrB [b0462] and tolC [b3035]) or (acrA [b0463] and acrD [b2470] and tolC [b3035])

9. Coprogen transport via ton system (extracellular) (CPGNtonex)
   Coprogen [extracellular space] + H+ [periplasm] -> H+ [cytosol] + Coprogen [periplasm]
   Genes: fhuE [b1102] and (tonB [b1252] and exbD [b3005] and exbB [b3006])

10. Deoxyadenosine transport via diffusion (extracellular to periplasm) (DADNtex)
   Deoxyadenosine [extracellular space] <-> Deoxyadenosine [periplasm]
   Genes: tsx [b0411]

11. Deoxycytidine transport via diffusion (extracellular to periplasm) (DCYTtex)
   Deoxycytidine [extracellular space] <-> Deoxycytidine [periplasm]
   Genes: tsx [b0411]

12. Fatty acid (dodecanoate) transport via facilitated irreversible diffusion (extracellular to periplasm) (DDCAtexi)
   Dodecanoate (n-C12:0) [extracellular space] -> Dodecanoate (n-C12:0) [periplasm]
   Genes: fadL [b2344]

13. Doxorubicin transport via TolC system (DOXRBCNtpp)
   Doxorubicin [periplasm] + H+ [periplasm] -> Doxorubicin [extracellular space] + H+ [cytosol]
   Genes: (acrA [b0463] and acrB [b0462] and tolC [b3035]) or (acrA [b0463] and acrD [b2470] and tolC [b3035])

14. Deoxyuridine transport via diffusion (extracellular to periplasm) (DURItex)
   Deoxyuridine [extracellular space] <-> Deoxyuridine [periplasm]
   Genes: tsx [b0411]

15. Ferric-dicitrate transport via ton system (extracellular) (FE3DCITtonex)
   H+ [periplasm] + Fe(III)dicitrate [extracellular space] -> Fe(III)dicitrate [periplasm] + H+ [cytosol]
   Genes: fecA [b4291] and (tonB [b1252] and exbD [b3005] and exbB [b3006])

16. Ferric 2,3-dihydroxybenzoylserine transport via ton system (extracellular) (FE3DHBZStonex)
   Ferric 2,3-dihydroxybenzoylserine [extracellular space] + H+ [periplasm] -> Ferric 2,3-dihydroxybenzoylserine [periplasm] + H+ [cytosol]
   Genes: (fiu [b0805] and (tonB [b1252] and exbD [b3005] and exbB [b3006])) or (cirA [b2155] and (tonB [b1252] and exbD [b3005] and exbB [b3006]))

17. Fe(III)hydroxamine transport via ton system (extracellular) (FE3HOXtonex)
   H+ [periplasm] + Fe(III)hydroxamate [extracellular space] -> Fe(III)hydroxamate [periplasm] + H+ [cytosol]
   Genes: fhuA [b0150] and (tonB [b1252] and exbD [b3005] and exbB [b3006])

18. Ferrichrome transport via ton system (extracellular) (FECRMtonex)
   Ferrichrome [extracellular space] + H+ [periplasm] -> H+ [cytosol] + Ferrichrome [periplasm]
   Genes: fhuA [b0150] and (tonB [b1252] and exbD [b3005] and exbB [b3006])

19. Fe-enterobactin transport via ton system (extracellular) (FEENTERtonex)
   Fe-enterobactin [extracellular space] + H+ [periplasm] -> H+ [cytosol] + Fe-enterobactin [periplasm]
   Genes: fepA [b0584] and (tonB [b1252] and exbD [b3005] and exbB [b3006])

20. Ferroxamine transport via ton system (extracellular) (FEOXAMtonex)
   Ferroxamine [extracellular space] + H+ [periplasm] -> Ferroxamine [periplasm] + H+ [cytosol]
   Genes: fhuA [b0150] and (tonB [b1252] and exbD [b3005] and exbB [b3006])

21. Fusidic acid transport via TolC system (FUSAtpp)
   Fusidic acid [periplasm] + H+ [periplasm] -> Fusidic acid [extracellular space] + H+ [cytosol]
   Genes: (acrA [b0463] and acrB [b0462] and tolC [b3035]) or (acrA [b0463] and acrD [b2470] and tolC [b3035])

22. Glucose transport via diffusion (extracellular to periplasm) (GLCtex_copy2)
   D-Glucose [extracellular space] -> D-Glucose [periplasm]
   Genes: lamB [b4036]

23. Guanine transport via diffusion (extracellular to periplasm) (GUAtex)
   Guanine [extracellular space] <-> Guanine [periplasm]
   Genes: tsx [b0411]

24. Hexadecanoate transport via facilitated irreversible diffusion (extracellular to periplasm) (HDCAtexi)
   Hexadecanoate (n-C16:0) [extracellular space] -> Hexadecanoate (n-C16:0) [periplasm]
   Genes: fadL [b2344]

25. Hexadecenoate transport via facilitated irreversible diffusion (extracellular to periplasm) (HDCEAtexi)
   Hexadecenoate (n-C16:1) [extracellular space] -> Hexadecenoate (n-C16:1) [periplasm]
   Genes: fadL [b2344]

26. Inosine transport via diffusion (extracellular to periplasm) (INStex)
   Inosine [extracellular space] <-> Inosine [periplasm]
   Genes: tsx [b0411]

27. Maltohexaose transport via diffusion (extracellular to periplasm) irreversible (MALTHXtexi)
   Maltohexaose [extracellular space] -> Maltohexaose [periplasm]
   Genes: lamB [b4036]

28. MaltopentaoseMaltotriose transport via diffusion (extracellular to periplasm) irreversible (MALTPTtexi)
   Maltopentaose [extracellular space] -> Maltopentaose [periplasm]
   Genes: lamB [b4036]

29. Maltotriose transport via diffusion (extracellular to periplasm) irreversible (MALTTRtexi)
   Maltotriose [extracellular space] -> Maltotriose [periplasm]
   Genes: lamB [b4036]

30. MaltotetraoseMaltotriose transport via diffusion (extracellular to periplasm) irreversible (MALTTTRtexi)
   Maltotetraose [extracellular space] -> Maltotetraose [periplasm]
   Genes: lamB [b4036]

31. MaltoseMaltotriose transport via diffusion (extracellular to periplasm) irreversible (MALTtexi)
   Maltose [extracellular space] -> Maltose [periplasm]
   Genes: lamB [b4036]

32. Minocycline transport via TolC system (MINCYCtpp)
   Minocycline [periplasm] + H+ [periplasm] -> Minocycline [extracellular space] + H+ [cytosol]
   Genes: (acrA [b0463] and acrB [b0462] and tolC [b3035]) or (acrA [b0463] and acrD [b2470] and tolC [b3035])

33. Myo-inositol phosphate transport via diffusion (extracellular to periplasm) (MINOHPtexi)
   Myo-Inositol hexakisphosphate [extracellular space] -> Myo-Inositol hexakisphosphate [periplasm]

34. Octadecanoate transport via facilitated irreversible diffusion (extracellular to periplasm) (OCDCAtexi)
   Octadecanoate (n-C18:0) [extracellular space] -> Octadecanoate (n-C18:0) [periplasm]
   Genes: fadL [b2344]

35. Octadecenoate (n-C18:1) transport via facilitated irreversible diffusion (extracellular to periplasm) (OCDCEAtexi)
   Octadecenoate (n-C18:1) [extracellular space] -> Octadecenoate (n-C18:1) [periplasm]
   Genes: fadL [b2344]

36. Protoheme transport irreversible out via diffusion (periplasm to extracellular) (PHEMEtiex)
   Protoheme [periplasm] -> Protoheme [extracellular space]

37. Tetradecanoate transport via facilitated irreversible diffusion (extracellular to periplasm) (TTDCAtexi)
   Tetradecanoate (n-C14:0) [extracellular space] -> Tetradecanoate (n-C14:0) [periplasm]
   Genes: fadL [b2344]

38. Tetradecenoate transport via facilitated irreversible diffusion (extracellular to periplasm) (TTDCEAtexi)
   Tetradecenoate (n-C14:1) [extracellular space] -> Tetradecenoate (n-C14:1) [periplasm]
   Genes: fadL [b2344]

39. Tetracycline transport via TolC system (TTRCYCtpp)
   Tetracycline [periplasm] + H+ [periplasm] -> Tetracycline [extracellular space] + H+ [cytosol]
   Genes: (acrA [b0463] and acrB [b0462] and tolC [b3035]) or (acrA [b0463] and acrD [b2470] and tolC [b3035])

40. Uridine transport via diffusion (extracellular to periplasm) (URItex)
   Uridine [extracellular space] <-> Uridine [periplasm]
   Genes: tsx [b0411]

41. Novobiocin transport via diffusion (extracellular to periplasm) (NOVBCNtex)
   Novobiocin [extracellular space] <-> Novobiocin [periplasm]
   Genes: none (spontaneous)

42. Novobiocin transport via TolC system (NOVBCNtpp)
   H+ [periplasm] + Novobiocin [periplasm] -> Novobiocin [extracellular space] + H+ [cytosol]
   Genes: (acrA [b0463] and acrB [b0462] and tolC [b3035]) or (acrA [b0463] and acrD [b2470] and tolC [b3035])

43. Rifampin transport via diffusion (extracellular to periplasm) (RFAMPtex)
   Rifampin [extracellular space] <-> Rifampin [periplasm]
   Genes: none (spontaneous)

44. Rifampin transport via TolC system (RFAMPtpp)
   Rifampin [periplasm] + H+ [periplasm] -> Rifampin [extracellular space] + H+ [cytosol]
   Genes: (acrA [b0463] and acrB [b0462] and tolC [b3035]) or (acrA [b0463] and acrD [b2470] and tolC [b3035])